Nicotinate and nicotinamide metabolism in Butyricimonas virosa DSM 23226
Subsystem of . (ModelSEED/MicrobiomeNotebooks), a genome-scale metabolic model of Butyricimonas virosa DSM 23226. It holds 15 reactions and 12 genes.
The model file names no subsystems; reactions are grouped by the subsystem or pathway that their identifiers have in BiGG, VMH, KEGG or MetaCyc, so a group may be only a fragment of its pathway.

1. N-Ribosylnicotinamide:orthophosphate ribosyltransferase, EC 2.4.2.1
   Phosphate + N-Ribosylnicotinamide <-> H+ + Nicotinamide + Ribose 1-phosphate  (cytosol)
   Genes: DKBBKL_02895 or DKBBKL_09985

2. Nicotinamide amidohydrolase, EC 3.5.1.19, 3.5.1.4
   H2O + Nicotinamide -> NH3 + Niacin  (cytosol)
   Genes: DKBBKL_14065

3. nicotinic acid mononucleotide pyrophosphorylase, EC 2.4.2.11, 6.3.4.21
   H2O + ATP + PRPP + Niacin -> ADP + Phosphate + PPi + H+ + Nicotinate ribonucleotide  (cytosol)
   Genes: DKBBKL_14070

4. Nicotinamide-D-ribonucleotide amidohydrolase, EC 3.5.1.42
   H2O + Nicotinamide ribonucleotide <-> NH3 + Nicotinate ribonucleotide  (cytosol)
   Genes: DKBBKL_14385

5. ATP:nicotinamide-nucleotide adenylyltransferase, EC 2.7.7.1, 2.7.7.18
   ATP + Nicotinate ribonucleotide <-> PPi + Deamido-NAD  (cytosol)
   Genes: DKBBKL_07040

6. Deamido-NAD+:L-glutamine amido-ligase (AMP-forming), EC 6.3.5.1
   H2O + ATP + L-Glutamine + Deamido-NAD -> NAD + PPi + AMP + L-Glutamate + 2 H+  (cytosol)
   Genes: DKBBKL_01790

7. deamido-NAD+:ammonia ligase (AMP-forming), EC 6.3.1.5, 6.3.5.1
   ATP + NH3 + Deamido-NAD -> NAD + PPi + AMP + 2 H+  (cytosol)
   Genes: DKBBKL_01790

8. Nicotinate D-ribonucleotide:diphosphate phosphoribosyltransferase, EC 2.4.2.11
   PPi + Nicotinate ribonucleotide <-> PRPP + Niacin  (cytosol)
   Genes: DKBBKL_14070

9. Nicotinate-nucleotide:pyrophosphate phosphoribosyltransferase (carboxylating), EC 2.4.2.19
   H+ + PRPP + Quinolinate -> CO2 + PPi + Nicotinate ribonucleotide  (cytosol)
   Genes: DKBBKL_15550

10. Nicotinate D-ribonucleoside:orthophosphate ribosyltransferase, EC 2.4.2.1
   Phosphate + Nicotinate D-ribonucleoside <-> H+ + Niacin + Ribose 1-phosphate  (cytosol)
   Genes: DKBBKL_02895 or DKBBKL_09985

11. NAD+ phosphohydrolase, EC 3.6.1.22, 3.6.1.9
   H2O + NAD -> AMP + 2 H+ + Nicotinamide ribonucleotide  (cytosol)
   Genes: DKBBKL_15085

12. ATP:nicotinamide-nucleotide adenylyltransferase, EC 2.7.7.1, 2.7.7.18
   ATP + Nicotinamide ribonucleotide -> NAD + PPi  (cytosol)
   Genes: DKBBKL_07040

13. ATP:NAD+ 2'-phosphotransferase, EC 2.7.1.23
   ATP + NAD <-> NADP + ADP + H+  (cytosol)
   Genes: DKBBKL_11685

14. L-aspartate:oxygen oxidoreductase, EC 1.4.3.16
   O2 + L-Aspartate -> H2O2 + H+ + Iminoaspartate  (cytosol)
   Genes: DKBBKL_15555

15. glycerone phosphate:iminosuccinate alkyltransferase (cyclizing), EC 2.5.1.72
   Glycerone-phosphate + Iminoaspartate -> 2 H2O + Phosphate + Quinolinate  (cytosol)
   Genes: DKBBKL_15545

Genes: DKBBKL_15545, DKBBKL_01790, DKBBKL_14385, DKBBKL_15550, DKBBKL_14065, DKBBKL_07040, DKBBKL_02895, DKBBKL_09985, DKBBKL_14070, DKBBKL_15085, DKBBKL_11685, DKBBKL_15555